Fatty acid synthesis in Parabacteroides merdae ATCC 43184
Subsystem of Parabacteroides merdae ATCC 43184 (cgj-tang/MAMBO_MCMC_run), a genome-scale metabolic model of Parabacteroides merdae ATCC 43184. It holds 79 reactions and 14 genes.
The model file names no subsystems; reactions are grouped by the subsystem or pathway that their identifiers have in BiGG, VMH, KEGG or MetaCyc, so a group may be only a fragment of its pathway.

1. 2-methylpropionyl-ACPmalonyl-[acyl-carrier-protein] C-acyltransferase (decarboxylating), EC 2.3.1.41
   2-methylpropionyl-ACP,isobutyryl-ACP + H+ + Malonyl-[acyl-carrier protein] → 4-methyl-3-oxo-pentanoyl-ACP + acyl carrier protein + CO2  (cytosol)
   Genes: (0000000.0.peg.2739 [g12] and 0000000.0.peg.3284 [g13]) or (0000000.0.peg.2739 [g12] and 0000000.0.peg.593 [g14])

2. 4-methyl-3-oxo-pentanoyl-ACPNADP+ oxidoreductase, EC 1.1.1.100
   4-methyl-3-oxo-pentanoyl-ACP + H+ + NADPH ⇌ 4-methyl-3-hydroxy-pentanoyl-ACP + NADP+  (cytosol)
   Genes: 0000000.0.peg.254 [g8] or 0000000.0.peg.3283 [g9] or (0000000.0.peg.59 [g10] and 0000000.0.peg.60 [g11])

3. 4-methyl-3-hydroxy-pentanoyl-ACP hydro-lyase, EC 4.2.1.59
   4-methyl-3-hydroxy-pentanoyl-ACP → 4-methyl-trans-pent-2-enoyl-ACP + H2O  (cytosol)
   Genes: 0000000.0.peg.1068 [g6]

4. 4-methyl-trans-pent-2-enoyl-ACPNAD+ oxidoreductase (A-specific), EC 1.3.1.9
   4-methyl-trans-pent-2-enoyl-ACP + H+ + NADH → 4-methyl-pentanoyl-ACP + NAD+  (cytosol)
   Genes: 0000000.0.peg.73 [g239]

5. 4-methyl-pentanoyl-ACPmalonyl-[acyl-carrier-protein] C-acyltransferase (decarboxylating), EC 2.3.1.41
   4-methyl-pentanoyl-ACP + H+ + Malonyl-[acyl-carrier protein] → 6-methyl-3-oxo-heptanoyl-ACP + acyl carrier protein + CO2  (cytosol)
   Genes: (0000000.0.peg.2739 [g12] and 0000000.0.peg.3284 [g13]) or (0000000.0.peg.2739 [g12] and 0000000.0.peg.593 [g14])

6. 6-methyl-3-oxo-heptanoyl-ACPNADP+ oxidoreductase, EC 1.1.1.100
   6-methyl-3-oxo-heptanoyl-ACP + H+ + NADPH ⇌ 6-methyl-3-hydroxy-heptanoyl-ACP + NADP+  (cytosol)
   Genes: 0000000.0.peg.254 [g8] or 0000000.0.peg.3283 [g9] or (0000000.0.peg.59 [g10] and 0000000.0.peg.60 [g11])

7. 6-methyl-3-hydroxy-heptanoyl-ACP hydro-lyase, EC 4.2.1.59
   6-methyl-3-hydroxy-heptanoyl-ACP → 6-methyl-trans-hept-2-enoyl-ACP + H2O  (cytosol)
   Genes: 0000000.0.peg.1068 [g6]

8. 6-methyl-trans-hept-2-enoyl-ACPNAD+ oxidoreductase (A-specific), EC 1.3.1.9
   6-methyl-trans-hept-2-enoyl-ACP + H+ + NADH → 6-methyl-heptanoyl-ACP + NAD+  (cytosol)
   Genes: 0000000.0.peg.73 [g239]

9. 6-methyl-heptanoyl-ACPmalonyl-[acyl-carrier-protein] C-acyltransferase (decarboxylating), EC 2.3.1.41
   6-methyl-heptanoyl-ACP + H+ + Malonyl-[acyl-carrier protein] → 8-methyl-3-oxo-nonanoyl-ACP + acyl carrier protein + CO2  (cytosol)
   Genes: (0000000.0.peg.2739 [g12] and 0000000.0.peg.3284 [g13]) or (0000000.0.peg.2739 [g12] and 0000000.0.peg.593 [g14])

10. 8-methyl-3-oxo-nonanoyl-ACPNADP+ oxidoreductase, EC 1.1.1.100
   8-methyl-3-oxo-nonanoyl-ACP + H+ + NADPH ⇌ 8-methyl-3-hydroxy-nonanoyl-ACP + NADP+  (cytosol)
   Genes: 0000000.0.peg.254 [g8] or 0000000.0.peg.3283 [g9] or (0000000.0.peg.59 [g10] and 0000000.0.peg.60 [g11])

11. 8-methyl-3-hydroxy-nonanoyl-ACP hydro-lyase, EC 4.2.1.59
   8-methyl-3-hydroxy-nonanoyl-ACP → 8-methyl-trans-non-2-enoyl-ACP + H2O  (cytosol)
   Genes: 0000000.0.peg.1068 [g6]

12. 8-methyl-trans-non-2-enoyl-ACPNAD+ oxidoreductase (A-specific), EC 1.3.1.9
   8-methyl-trans-non-2-enoyl-ACP + H+ + NADH → 8-methyl-nonanoyl-ACP + NAD+  (cytosol)
   Genes: 0000000.0.peg.73 [g239]

13. 8-methyl-nonanoyl-ACPmalonyl-[acyl-carrier-protein] C-acyltransferase (decarboxylating), EC 2.3.1.41
   8-methyl-nonanoyl-ACP + H+ + Malonyl-[acyl-carrier protein] → 10-methyl-3-oxo-undecanoyl-ACP + acyl carrier protein + CO2  (cytosol)
   Genes: (0000000.0.peg.2739 [g12] and 0000000.0.peg.3284 [g13]) or (0000000.0.peg.2739 [g12] and 0000000.0.peg.593 [g14])

14. 10-methyl-3-oxo-undecanoyl-ACPNADP+ oxidoreductase, EC 1.1.1.100
   10-methyl-3-oxo-undecanoyl-ACP + H+ + NADPH ⇌ 10-methyl-3-hydroxy-undecanoyl-ACP + NADP+  (cytosol)
   Genes: 0000000.0.peg.254 [g8] or 0000000.0.peg.3283 [g9] or (0000000.0.peg.59 [g10] and 0000000.0.peg.60 [g11])

15. 10-methyl-3-hydroxy-undecanoyl-ACP hydro-lyase, EC 4.2.1.59
   10-methyl-3-hydroxy-undecanoyl-ACP → 10-methyl-trans-undec-2-enoyl-ACP + H2O  (cytosol)
   Genes: 0000000.0.peg.1068 [g6]

16. 10-methyl-trans-undec-2-enoyl-ACPNAD+ oxidoreductase (A-specific), EC 1.3.1.9
   10-methyl-trans-undec-2-enoyl-ACP + H+ + NADH → 10-methyl-undecanoyl-ACP + NAD+  (cytosol)
   Genes: 0000000.0.peg.73 [g239]

17. 10-methyl-undecanoyl-ACPmalonyl-[acyl-carrier-protein] C-acyltransferase (decarboxylating), EC 2.3.1.41
   10-methyl-undecanoyl-ACP + H+ + Malonyl-[acyl-carrier protein] → 12-methyl-3-oxo-tridecanoyl-ACP + acyl carrier protein + CO2  (cytosol)
   Genes: (0000000.0.peg.2739 [g12] and 0000000.0.peg.3284 [g13]) or (0000000.0.peg.2739 [g12] and 0000000.0.peg.593 [g14])

18. 12-methyl-3-oxo-tridecanoyl-ACPNADP+ oxidoreductase, EC 1.1.1.100
   12-methyl-3-oxo-tridecanoyl-ACP + H+ + NADPH ⇌ 12-methyl-3-hydroxy-tridecanoyl-ACP + NADP+  (cytosol)
   Genes: 0000000.0.peg.254 [g8] or 0000000.0.peg.3283 [g9] or (0000000.0.peg.59 [g10] and 0000000.0.peg.60 [g11])

19. 12-methyl-3-hydroxy-tridecanoyl-ACP hydro-lyase, EC 4.2.1.59
   12-methyl-3-hydroxy-tridecanoyl-ACP → 12-methyl-trans-tridec-2-enoyl-ACP + H2O  (cytosol)
   Genes: 0000000.0.peg.1068 [g6]

20. 12-methyl-trans-tridec-2-enoyl-ACPNAD+ oxidoreductase (A-specific), EC 1.3.1.9
   12-methyl-trans-tridec-2-enoyl-ACP + H+ + NADH → 12-methyl-tridecanoyl-ACP + NAD+  (cytosol)
   Genes: 0000000.0.peg.73 [g239]

21. 12-methyl-tridecanoyl-ACPmalonyl-[acyl-carrier-protein] C-acyltransferase (decarboxylating), EC 2.3.1.41
   12-methyl-tridecanoyl-ACP + H+ + Malonyl-[acyl-carrier protein] → 14-methyl-3-oxo-pentadecanoyl-ACP + acyl carrier protein + CO2  (cytosol)
   Genes: (0000000.0.peg.2739 [g12] and 0000000.0.peg.3284 [g13]) or (0000000.0.peg.2739 [g12] and 0000000.0.peg.593 [g14])

22. 14-methyl-3-oxo-pentadecanoyl-ACPNADP+ oxidoreductase, EC 1.1.1.100
   14-methyl-3-oxo-pentadecanoyl-ACP + H+ + NADPH ⇌ 14-methyl-3-hydroxy-pentadecanoyl-ACP + NADP+  (cytosol)
   Genes: 0000000.0.peg.254 [g8] or 0000000.0.peg.3283 [g9] or (0000000.0.peg.59 [g10] and 0000000.0.peg.60 [g11])

23. 14-methyl-3-hydroxy-pentadecanoyl-ACP hydro-lyase, EC 4.2.1.59
   14-methyl-3-hydroxy-pentadecanoyl-ACP → 14-methyl-trans-pentadec-2-enoyl-ACP + H2O  (cytosol)
   Genes: 0000000.0.peg.1068 [g6]

24. 14-methyl-trans-pentadec-2-enoyl-ACPNAD+ oxidoreductase (A-specific), EC 1.3.1.9
   14-methyl-trans-pentadec-2-enoyl-ACP + H+ + NADH → 14-methyl-pentadecanoyl-ACP + NAD+  (cytosol)
   Genes: 0000000.0.peg.73 [g239]

25. 3-methylbutanoyl-ACPmalonyl-[acyl-carrier-protein] C-acyltransferase (decarboxylating), EC 2.3.1.41
   3-methylbutanoyl-ACP,isovaleryl-ACP + H+ + Malonyl-[acyl-carrier protein] → 5-methyl-3-oxo-hexanoyl-ACP + acyl carrier protein + CO2  (cytosol)
   Genes: (0000000.0.peg.2739 [g12] and 0000000.0.peg.3284 [g13]) or (0000000.0.peg.2739 [g12] and 0000000.0.peg.593 [g14])

26. 5-methyl-3-oxo-hexanoyl-ACPNADP+ oxidoreductase, EC 1.1.1.100
   5-methyl-3-oxo-hexanoyl-ACP + H+ + NADPH ⇌ 5-methyl-3-hydroxy-hexanoyl-ACP + NADP+  (cytosol)
   Genes: 0000000.0.peg.254 [g8] or 0000000.0.peg.3283 [g9] or (0000000.0.peg.59 [g10] and 0000000.0.peg.60 [g11])

27. 5-methyl-3-hydroxy-hexanoyl-ACP hydro-lyase, EC 4.2.1.59
   5-methyl-3-hydroxy-hexanoyl-ACP → 5-methyl-trans-hex-2-enoyl-ACP + H2O  (cytosol)
   Genes: 0000000.0.peg.1068 [g6]

28. 5-methyl-trans-hex-2-enoyl-ACPNAD+ oxidoreductase (A-specific), EC 1.3.1.9
   5-methyl-trans-hex-2-enoyl-ACP + H+ + NADH → 5-methyl-hexanoyl-ACP + NAD+  (cytosol)
   Genes: 0000000.0.peg.73 [g239]

29. 5-methyl-hexanoyl-ACPmalonyl-[acyl-carrier-protein] C-acyltransferase (decarboxylating), EC 2.3.1.41
   5-methyl-hexanoyl-ACP + H+ + Malonyl-[acyl-carrier protein] → 7-methyl-3-oxo-octanoyl-ACP + acyl carrier protein + CO2  (cytosol)
   Genes: (0000000.0.peg.2739 [g12] and 0000000.0.peg.3284 [g13]) or (0000000.0.peg.2739 [g12] and 0000000.0.peg.593 [g14])

30. 7-methyl-3-oxo-octanoyl-ACPNADP+ oxidoreductase, EC 1.1.1.100
   7-methyl-3-oxo-octanoyl-ACP + H+ + NADPH ⇌ 7-methyl-3-hydroxy-octanoyl-ACP + NADP+  (cytosol)
   Genes: 0000000.0.peg.254 [g8] or 0000000.0.peg.3283 [g9] or (0000000.0.peg.59 [g10] and 0000000.0.peg.60 [g11])

31. 7-methyl-3-hydroxy-octanoyl-ACP hydro-lyase, EC 4.2.1.59
   7-methyl-3-hydroxy-octanoyl-ACP → 7-methyl-trans-oct-2-enoyl-ACP + H2O  (cytosol)
   Genes: 0000000.0.peg.1068 [g6]

32. 7-methyl-trans-oct-2-enoyl-ACPNAD+ oxidoreductase (A-specific), EC 1.3.1.9
   7-methyl-trans-oct-2-enoyl-ACP + H+ + NADH → 7-methyl-octanoyl-ACP + NAD+  (cytosol)
   Genes: 0000000.0.peg.73 [g239]

33. 7-methyl-octanoyl-ACPmalonyl-[acyl-carrier-protein] C-acyltransferase (decarboxylating), EC 2.3.1.41
   7-methyl-octanoyl-ACP + H+ + Malonyl-[acyl-carrier protein] → 9-methyl-3-oxo-decanoyl-ACP + acyl carrier protein + CO2  (cytosol)
   Genes: (0000000.0.peg.2739 [g12] and 0000000.0.peg.3284 [g13]) or (0000000.0.peg.2739 [g12] and 0000000.0.peg.593 [g14])

34. 9-methyl-3-oxo-decanoyl-ACPNADP+ oxidoreductase, EC 1.1.1.100
   9-methyl-3-oxo-decanoyl-ACP + H+ + NADPH ⇌ 9-methyl-3-hydroxy-decanoyl-ACP + NADP+  (cytosol)
   Genes: 0000000.0.peg.254 [g8] or 0000000.0.peg.3283 [g9] or (0000000.0.peg.59 [g10] and 0000000.0.peg.60 [g11])

35. 9-methyl-3-hydroxy-decanoyl-ACP hydro-lyase, EC 4.2.1.59
   9-methyl-3-hydroxy-decanoyl-ACP → 9-methyl-trans-dec-2-enoyl-ACP + H2O  (cytosol)
   Genes: 0000000.0.peg.1068 [g6]

36. 9-methyl-trans-dec-2-enoyl-ACPNAD+ oxidoreductase (A-specific), EC 1.3.1.9
   9-methyl-trans-dec-2-enoyl-ACP + H+ + NADH → 9-methyl-decanoyl-ACP + NAD+  (cytosol)
   Genes: 0000000.0.peg.73 [g239]

37. 9-methyl-decanoyl-ACPmalonyl-[acyl-carrier-protein] C-acyltransferase (decarboxylating), EC 2.3.1.41
   9-methyl-decanoyl-ACP + H+ + Malonyl-[acyl-carrier protein] → 11-methyl-3-oxo-dodecanoyl-ACP + acyl carrier protein + CO2  (cytosol)
   Genes: (0000000.0.peg.2739 [g12] and 0000000.0.peg.3284 [g13]) or (0000000.0.peg.2739 [g12] and 0000000.0.peg.593 [g14])

38. 11-methyl-3-oxo-dodecanoyl-ACPNADP+ oxidoreductase, EC 1.1.1.100
   11-methyl-3-oxo-dodecanoyl-ACP + H+ + NADPH ⇌ 11-methyl-3-hydroxy-dodecanoyl-ACP + NADP+  (cytosol)
   Genes: 0000000.0.peg.254 [g8] or 0000000.0.peg.3283 [g9] or (0000000.0.peg.59 [g10] and 0000000.0.peg.60 [g11])

39. 11-methyl-3-hydroxy-dodecanoyl-ACP hydro-lyase, EC 4.2.1.59
   11-methyl-3-hydroxy-dodecanoyl-ACP → 11-methyl-trans-dodec-2-enoyl-ACP + H2O  (cytosol)
   Genes: 0000000.0.peg.1068 [g6]

40. 11-methyl-trans-dodec-2-enoyl-ACPNAD+ oxidoreductase (A-specific), EC 1.3.1.9
   11-methyl-trans-dodec-2-enoyl-ACP + H+ + NADH → 11-methyl-dodecanoyl-ACP + NAD+  (cytosol)
   Genes: 0000000.0.peg.73 [g239]

41. 11-methyl-dodecanoyl-ACPmalonyl-[acyl-carrier-protein] C-acyltransferase (decarboxylating), EC 2.3.1.41
   11-methyl-dodecanoyl-ACP + H+ + Malonyl-[acyl-carrier protein] → 13-methyl-3-oxo-tetra-decanoyl-ACP + acyl carrier protein + CO2  (cytosol)
   Genes: (0000000.0.peg.2739 [g12] and 0000000.0.peg.3284 [g13]) or (0000000.0.peg.2739 [g12] and 0000000.0.peg.593 [g14])

42. 13-methyl-3-oxo-tetra-decanoyl-ACPNADP+ oxidoreductase, EC 1.1.1.100
   13-methyl-3-oxo-tetra-decanoyl-ACP + H+ + NADPH ⇌ 13-methyl-3-hydroxy-tetra-decanoyl-ACP + NADP+  (cytosol)
   Genes: 0000000.0.peg.254 [g8] or 0000000.0.peg.3283 [g9] or (0000000.0.peg.59 [g10] and 0000000.0.peg.60 [g11])

43. 13-methyl-3-hydroxy-tetra-decanoyl-ACP hydro-lyase, EC 4.2.1.59
   13-methyl-3-hydroxy-tetra-decanoyl-ACP → 13-methyl-trans-tetra-dec-2-enoyl-ACP + H2O  (cytosol)
   Genes: 0000000.0.peg.1068 [g6]

44. 13-methyl-trans-tetra-dec-2-enoyl-ACPNAD+ oxidoreductase (A-specific), EC 1.3.1.9
   13-methyl-trans-tetra-dec-2-enoyl-ACP + H+ + NADH → 13-methyl-tetra-decanoyl-ACP + NAD+  (cytosol)
   Genes: 0000000.0.peg.73 [g239]

45. 13-methyl-tetra-decanoyl-ACPmalonyl-[acyl-carrier-protein] C-acyltransferase (decarboxylating), EC 2.3.1.41
   13-methyl-tetra-decanoyl-ACP + H+ + Malonyl-[acyl-carrier protein] → 15-methyl-3-oxo-hexa-decanoyl-ACP + acyl carrier protein + CO2  (cytosol)
   Genes: (0000000.0.peg.2739 [g12] and 0000000.0.peg.3284 [g13]) or (0000000.0.peg.2739 [g12] and 0000000.0.peg.593 [g14])

46. 15-methyl-3-oxo-hexa-decanoyl-ACPNADP+ oxidoreductase, EC 1.1.1.100
   15-methyl-3-oxo-hexa-decanoyl-ACP + H+ + NADPH ⇌ 15-methyl-3-hydroxy-hexa-decanoyl-ACP + NADP+  (cytosol)
   Genes: 0000000.0.peg.254 [g8] or 0000000.0.peg.3283 [g9] or (0000000.0.peg.59 [g10] and 0000000.0.peg.60 [g11])

47. 15-methyl-3-hydroxy-hexa-decanoyl-ACP hydro-lyase, EC 4.2.1.59
   15-methyl-3-hydroxy-hexa-decanoyl-ACP → 15-methyl-trans-hexa-dec-2-enoyl-ACP + H2O  (cytosol)
   Genes: 0000000.0.peg.1068 [g6]

48. 15-methyl-trans-hexa-dec-2-enoyl-ACPNAD+ oxidoreductase (A-specific), EC 1.3.1.9
   15-methyl-trans-hexa-dec-2-enoyl-ACP + H+ + NADH → 15-methyl-hexa-decanoyl-ACP + NAD+  (cytosol)
   Genes: 0000000.0.peg.73 [g239]

49. 4-methyl-3-oxo-hexanoyl-ACPmalonyl-[acyl-carrier-protein] C-acyltransferase (decarboxylating), EC 2.3.1.41
   2-methylbutanoyl-ACP,2-methylbutyryl-ACP + H+ + Malonyl-[acyl-carrier protein] → 4-methyl-3-oxo-hexanoyl-ACP + acyl carrier protein + CO2  (cytosol)
   Genes: (0000000.0.peg.2739 [g12] and 0000000.0.peg.3284 [g13]) or (0000000.0.peg.2739 [g12] and 0000000.0.peg.593 [g14])

50. 4-methyl-3-oxo-hexanoyl-ACPNADP+ oxidoreductase, EC 1.1.1.100
   4-methyl-3-oxo-hexanoyl-ACP + H+ + NADPH ⇌ 4-methyl-3-hydroxy-hexanoyl-ACP + NADP+  (cytosol)
   Genes: 0000000.0.peg.254 [g8] or 0000000.0.peg.3283 [g9] or (0000000.0.peg.59 [g10] and 0000000.0.peg.60 [g11])

51. 4-methyl-3-hydroxy-hexanoyl-ACP hydro-lyase, EC 4.2.1.59
   4-methyl-3-hydroxy-hexanoyl-ACP → 4-methyl-trans-hex-2-enoyl-ACP + H2O  (cytosol)
   Genes: 0000000.0.peg.1068 [g6]

52. 4-methyl-trans-hex-2-enoyl-ACPNAD+ oxidoreductase (A-specific), EC 1.3.1.9
   4-methyl-trans-hex-2-enoyl-ACP + H+ + NADH → 4-methyl-hexanoyl-ACP + NAD+  (cytosol)
   Genes: 0000000.0.peg.73 [g239]

53. 4-methyl-hexanoyl-ACPmalonyl-[acyl-carrier-protein] C-acyltransferase (decarboxylating), EC 2.3.1.41
   4-methyl-hexanoyl-ACP + H+ + Malonyl-[acyl-carrier protein] → 6-methyl-3-oxo-octanoyl-ACP + acyl carrier protein + CO2  (cytosol)
   Genes: (0000000.0.peg.2739 [g12] and 0000000.0.peg.3284 [g13]) or (0000000.0.peg.2739 [g12] and 0000000.0.peg.593 [g14])

54. 6-methyl-3-oxo-octanoyl-ACPNADP+ oxidoreductase, EC 1.1.1.100
   6-methyl-3-oxo-octanoyl-ACP + H+ + NADPH ⇌ 6-methyl-3-hydroxy-octanoyl-ACP + NADP+  (cytosol)
   Genes: 0000000.0.peg.254 [g8] or 0000000.0.peg.3283 [g9] or (0000000.0.peg.59 [g10] and 0000000.0.peg.60 [g11])

55. 6-methyl-3-hydroxy-octanoyl-ACP hydro-lyase, EC 4.2.1.59
   6-methyl-3-hydroxy-octanoyl-ACP → 6-methyl-trans-oct-2-enoyl-ACP + H2O  (cytosol)
   Genes: 0000000.0.peg.1068 [g6]

56. 6-methyl-trans-oct-2-enoyl-ACPNAD+ oxidoreductase (A-specific), EC 1.3.1.9
   6-methyl-trans-oct-2-enoyl-ACP + H+ + NADH → 6-methyl-octanoyl-ACP + NAD+  (cytosol)
   Genes: 0000000.0.peg.73 [g239]

57. 6-methyl-octanoyl-ACPmalonyl-[acyl-carrier-protein] C-acyltransferase (decarboxylating), EC 2.3.1.41
   6-methyl-octanoyl-ACP + H+ + Malonyl-[acyl-carrier protein] → 8-methyl-3-oxo-decanoyl-ACP + acyl carrier protein + CO2  (cytosol)
   Genes: (0000000.0.peg.2739 [g12] and 0000000.0.peg.3284 [g13]) or (0000000.0.peg.2739 [g12] and 0000000.0.peg.593 [g14])

58. 8-methyl-3-oxo-decanoyl-ACPNADP+ oxidoreductase, EC 1.1.1.100
   8-methyl-3-oxo-decanoyl-ACP + H+ + NADPH ⇌ 8-methyl-3-hydroxy-decanoyl-ACP + NADP+  (cytosol)
   Genes: 0000000.0.peg.254 [g8] or 0000000.0.peg.3283 [g9] or (0000000.0.peg.59 [g10] and 0000000.0.peg.60 [g11])

59. 8-methyl-3-hydroxy-decanoyl-ACP hydro-lyase, EC 4.2.1.59
   8-methyl-3-hydroxy-decanoyl-ACP → 8-methyl-trans-dec-2-enoyl-ACP + H2O  (cytosol)
   Genes: 0000000.0.peg.1068 [g6]

60. 8-methyl-trans-dec-2-enoyl-ACPNAD+ oxidoreductase (A-specific), EC 1.3.1.9
   8-methyl-trans-dec-2-enoyl-ACP + H+ + NADH → 8-methyl-decanoyl-ACP + NAD+  (cytosol)
   Genes: 0000000.0.peg.73 [g239]

61. 8-methyl-decanoyl-ACPmalonyl-[acyl-carrier-protein] C-acyltransferase (decarboxylating), EC 2.3.1.41
   8-methyl-decanoyl-ACP + H+ + Malonyl-[acyl-carrier protein] → 10-methyl-3-oxo-dodecanoyl-ACP + acyl carrier protein + CO2  (cytosol)
   Genes: (0000000.0.peg.2739 [g12] and 0000000.0.peg.3284 [g13]) or (0000000.0.peg.2739 [g12] and 0000000.0.peg.593 [g14])

62. 10-methyl-3-oxo-dodecanoyl-ACPNADP+ oxidoreductase, EC 1.1.1.100
   10-methyl-3-oxo-dodecanoyl-ACP + H+ + NADPH ⇌ 10-methyl-3-hydroxy-dodecanoyl-ACP + NADP+  (cytosol)
   Genes: 0000000.0.peg.254 [g8] or 0000000.0.peg.3283 [g9] or (0000000.0.peg.59 [g10] and 0000000.0.peg.60 [g11])

63. 10-methyl-3-hydroxy-dodecanoyl-ACP hydro-lyase, EC 4.2.1.59
   10-methyl-3-hydroxy-dodecanoyl-ACP → 10-methyl-trans-dodec-2-enoyl-ACP + H2O  (cytosol)
   Genes: 0000000.0.peg.1068 [g6]

64. 10-methyl-trans-dodec-2-enoyl-ACPNAD+ oxidoreductase (A-specific), EC 1.3.1.9
   10-methyl-trans-dodec-2-enoyl-ACP + H+ + NADH → 10-methyl-dodecanoyl-ACP + NAD+  (cytosol)
   Genes: 0000000.0.peg.73 [g239]

65. 10-methyl-dodecanoyl-ACPmalonyl-[acyl-carrier-protein] C-acyltransferase (decarboxylating), EC 2.3.1.41
   10-methyl-dodecanoyl-ACP + H+ + Malonyl-[acyl-carrier protein] → 12-methyl-3-oxo-tetra-decanoyl-ACP + acyl carrier protein + CO2  (cytosol)
   Genes: (0000000.0.peg.2739 [g12] and 0000000.0.peg.3284 [g13]) or (0000000.0.peg.2739 [g12] and 0000000.0.peg.593 [g14])

66. 12-methyl-3-oxo-tetra-decanoyl-ACPNADP+ oxidoreductase, EC 1.1.1.100
   12-methyl-3-oxo-tetra-decanoyl-ACP + H+ + NADPH ⇌ 12-methyl-3-hydroxy-tetra-decanoyl-ACP + NADP+  (cytosol)
   Genes: 0000000.0.peg.254 [g8] or 0000000.0.peg.3283 [g9] or (0000000.0.peg.59 [g10] and 0000000.0.peg.60 [g11])

67. 12-methyl-3-hydroxy-tetra-decanoyl-ACP hydro-lyase, EC 4.2.1.59
   12-methyl-3-hydroxy-tetra-decanoyl-ACP → 12-methyl-trans-tetra-dec-2-enoyl-ACP + H2O  (cytosol)
   Genes: 0000000.0.peg.1068 [g6]

68. 12-methyl-trans-tetra-dec-2-enoyl-ACPNAD+ oxidoreductase (A-specific), EC 1.3.1.9
   12-methyl-trans-tetra-dec-2-enoyl-ACP + H+ + NADH → 12-methyl-tetra-decanoyl-ACP + NAD+  (cytosol)
   Genes: 0000000.0.peg.73 [g239]

69. 12-methyl-tetra-decanoyl-ACPmalonyl-[acyl-carrier-protein] C-acyltransferase (decarboxylating), EC 2.3.1.41
   12-methyl-tetra-decanoyl-ACP + H+ + Malonyl-[acyl-carrier protein] → 14-methyl-3-oxo-hexa-decanoyl-ACP + acyl carrier protein + CO2  (cytosol)
   Genes: (0000000.0.peg.2739 [g12] and 0000000.0.peg.3284 [g13]) or (0000000.0.peg.2739 [g12] and 0000000.0.peg.593 [g14])

70. 14-methyl-3-oxo-hexa-decanoyl-ACPNADP+ oxidoreductase, EC 1.1.1.100
   14-methyl-3-oxo-hexa-decanoyl-ACP + H+ + NADPH ⇌ 14-methyl-3-hydroxy-hexa-decanoyl-ACP + NADP+  (cytosol)
   Genes: 0000000.0.peg.254 [g8] or 0000000.0.peg.3283 [g9] or (0000000.0.peg.59 [g10] and 0000000.0.peg.60 [g11])

71. 14-methyl-3-hydroxy-hexa-decanoyl-ACP hydro-lyase, EC 4.2.1.59
   14-methyl-3-hydroxy-hexa-decanoyl-ACP → 14-methyl-trans-hexa-dec-2-enoyl-ACP + H2O  (cytosol)
   Genes: 0000000.0.peg.1068 [g6]

72. 14-methyl-trans-hexa-dec-2-enoyl-ACPNAD+ oxidoreductase (A-specific), EC 1.3.1.9
   14-methyl-trans-hexa-dec-2-enoyl-ACP + H+ + NADH → 14-methyl-hexa-decanoyl-ACP + NAD+  (cytosol)
   Genes: 0000000.0.peg.73 [g239]

73. fatty-acid--CoA ligase (ANTEISO15), EC 6.2.1.3
   ATP + CoA + Fatty acid (Anteiso-C15:0) ⇌ fa4coa,Anteiso-C15:0 CoA Anteisopentadecanoyl-CoA + AMP + Diphosphate  (cytosol)
   Genes: 0000000.0.peg.1516 [g249] or 0000000.0.peg.1929 [g250] or 0000000.0.peg.2563 [g251] or 0000000.0.peg.955 [g252] or 0000000.0.peg.993 [g253]

74. fatty-acid--CoA ligase (ANTEISO17), EC 6.2.1.3
   ATP + CoA + Fatty acid (Anteiso-C17:0) ⇌ fa12coa,Anteiso-C17:0 CoA Anteisoheptadecanoyl-CoA + AMP + Diphosphate  (cytosol)
   Genes: 0000000.0.peg.1516 [g249] or 0000000.0.peg.1929 [g250] or 0000000.0.peg.2563 [g251] or 0000000.0.peg.955 [g252] or 0000000.0.peg.993 [g253]

75. fatty-acid--CoA ligase (ISO14), EC 6.2.1.3
   ATP + CoA + Fatty acid (Iso-C14:0) ⇌ AMP + fa1coa,Iso-C14:0 CoA Isotetradecanoyl-CoA + Diphosphate  (cytosol)
   Genes: 0000000.0.peg.1516 [g249] or 0000000.0.peg.1929 [g250] or 0000000.0.peg.2563 [g251] or 0000000.0.peg.955 [g252] or 0000000.0.peg.993 [g253]

76. fatty-acid--CoA ligase (ISO15), EC 6.2.1.3
   ATP + CoA + Fatty acid (Iso-C15:0) ⇌ AMP + fa3coa,Iso-C15:0 CoA Isopentadecanoyl-CoA + Diphosphate  (cytosol)
   Genes: 0000000.0.peg.1516 [g249] or 0000000.0.peg.1929 [g250] or 0000000.0.peg.2563 [g251] or 0000000.0.peg.955 [g252] or 0000000.0.peg.993 [g253]

77. fatty-acid--CoA ligase (ISO16), EC 6.2.1.3
   ATP + CoA + Fatty acid (iso-C16:0) ⇌ AMP + fa6coa,Iso-C16:0 CoA Isohexadecanoyl-CoA + Diphosphate  (cytosol)
   Genes: 0000000.0.peg.1516 [g249] or 0000000.0.peg.1929 [g250] or 0000000.0.peg.2563 [g251] or 0000000.0.peg.955 [g252] or 0000000.0.peg.993 [g253]

78. fatty-acid--CoA ligase (ISO17), EC 6.2.1.3
   ATP + CoA + Fatty acid (Iso-C17:0) ⇌ AMP + fa11coa, Iso-C17:0 CoA Isoheptadecanoyl-CoA + Diphosphate  (cytosol)
   Genes: 0000000.0.peg.1516 [g249] or 0000000.0.peg.1929 [g250] or 0000000.0.peg.2563 [g251] or 0000000.0.peg.955 [g252] or 0000000.0.peg.993 [g253]

79. 3-hydroxy-palmetoyl-ACP synthesis, EC 2.3.1.41
   2 H+ + Malonyl-[acyl-carrier protein] + Myristoyl-ACP (n-C14:0ACP) + NADPH → R-3-hydroxypalmitoyl-[acyl-carrier protein] + acyl carrier protein + CO2 + NADP+  (cytosol)